S1SBMLmodel (MolecularBioinformatics/NAD-GSMM): Serine and glycine biosynthesis
Organism: Homo sapiens
5 reactions and 5 genes.

1. PGCD 3-Phospho-D-glycerate + NAD+ --> 3-Phosphonooxypyruvate + NADH + H+, EC 1.1.1.95
   3-Phospho-D-glycerate + NAD ⇌ 3-Phosphonooxypyruvate + H + NADH  (unknownCompartment1)
   Genes: PHGDH

2. PSERT 3-Phosphonooxypyruvate + L-Glutamate --> O-Phospho-L-serine + 2-Oxoglutarate, EC 2.6.1.52
   3-Phosphonooxypyruvate + L-Glutamate ⇌ 2-Oxoglutarate + O-Phospho-L-serine  (unknownCompartment1)
   Genes: PSAT1

3. PSP L O-Phospho-L-serine + H2O --> L-Serine + Orthophosphate, EC 3.1.3.3
   H2O + O-Phospho-L-serine → Orthophosphate + L-Serine  (unknownCompartment1)
   Genes: PSPH

4. GHMT2r Tetrahydrofolate + L-Serine --> 5,10-Methylenetetrahydrofolate + Glycine + H2O, EC 2.1.2.1
   L-Serine + Tetrahydrofolate ⇌ Glycine + H2O + 5,10-Methylenetetrahydrofolate  (unknownCompartment1)
   Genes: SHMT1

5. GHMT2rm Tetrahydrofolate + L-Serine --> 5,10-Methylenetetrahydrofolate + Glycine + H2O, EC 2.1.2.1
   L-Serine + Tetrahydrofolate ⇌ Glycine + H2O + 5,10-Methylenetetrahydrofolate  (unknownCompartment2)
   Genes: SHMT2